Organism: Saccharomyces cerevisiae S288C
Source: YMDB

Metabolites
Coenzyme A; Glycerol 3-phosphate; Pyrophosphate; LPA(16:0/0:0); Cytidine triphosphate; Palmityl-CoA; Dihydroxyacetone phosphate; Cytidine monophosphate; NADPH; NADP; hexadec-2-enoyl-CoA; palmitoyl-CoA; hydron; water; phosphate; PA(16:0/16:1(9Z)); CL(14:1(9Z)/14:1(9Z)/16:1(11Z)/28:1(9Z)); 1-MLCL(0:0/16:0/16:0/16:0); 2-MLCL(16:0/16:0/16:0/0:0); CDP-DG(14:1(9Z)/14:1(9Z)); CDP-DG(16:1(11Z)/28:1(9Z)); PA(14:1(9Z)/14:1(9Z)); PGP(16:0/16:0); PG(16:0/16:0); Glycerone phosphate

Pathway: Cardiolipin Biosynthesis CL(14:1(9Z)/14:1(9Z)/16:1(11Z)/28:1(9Z)) (PW010626)